Triacylglycerol Degradation TG(18:0/18:3(6Z,9Z,12Z)/22:0) (SMP0012682, PW013545)

Organism: Arabidopsis thaliana
Category: Metabolite Pathway / Metabolic

Summary
In higher plants, the primary seed storage reserve is triacylglycerol rather than carbohydrates. Thus, triacylglycerol degradation is an important pathway from which plants obtain energy for growth. First, triacylglycerol lipase, an enzyme localized to the oil body (storage vacuole) membrane, catalyzes the conversion of a triglyceride into a 1,2-diglyceride. Second, the predicted enzyme diglyceride lipase (coloured orange in the image) is theorized to catalyze the conversion of a 1,2-diglyceride iinto a 2-acylglycerol. Third, a 2-acylglycerol is spontaneously converted into a 1-monoglyceride. Fourth, acylhydrolase catalyzes the conversion of a 1-monoglyceride into glycerol. Fifth, glycerol kinase catalyzes the conversion of glycerol into glycerol 3-phosphate. Sixth, glycerol-3-phosphate dehydrogenase (coloured dark green in the image), localized to the mitochondrial inner membrane, catalyzes the conversion of glycerol 3-phosphate into glycerone phosphate.

Steps
1. Water + TG(18:0/18:3(6Z,9Z,12Z)/22:0) => DG(18:0/18:3(6Z,9Z,12Z)/0:0) + Hydrogen Ion + Behenic acid; catalyst: triacylglycerol lipase (SDP1); EC 3.1.1.3
2. Water + DG(18:0/18:3(6Z,9Z,12Z)/0:0) => MG(0:0/18:3(6Z,9Z,12Z)/0:0) + Stearic acid + Hydrogen Ion; catalyst: diglyceride lipase (?); EC 3.1.1.34/3.1.1.79
3. MG(0:0/18:3(6Z,9Z,12Z)/0:0) => MG(18:3(6Z,9Z,12Z)/0:0/0:0); spontaneous
4. Water + MG(18:3(6Z,9Z,12Z)/0:0/0:0) => Glycerol + Gamma-Linolenic acid + Hydrogen Ion; catalyst: acylhydrolase (DSEL); EC 3.1.1.23
5. Glycerol + Adenosine triphosphate <=> Adenosine diphosphate + Hydrogen Ion + Glycerol 3-phosphate; catalyst: glycerol kinase (NHO1); EC 2.7.1.30
6. Transport: Glycerol 3-phosphate [Cytosol] => Glycerol 3-phosphate [Mitochondrial Inner Membrane]; transporter: glycerol 3-phosphate transporter (?)
7. Glycerol 3-phosphate + an electron-transfer quinone => Glycerone phosphate + electron-transfer quinol; catalyst: glycerol-3-phosphate dehydrogenase (SDP6); EC 1.1.5.3

Linked pathways
diacylglycerol and triacylglycerol biosynthesis via TG(18:0/18:3(6Z,9Z,12Z)/22:0)

Proteins
glycerol kinase (NHO1, Q9M8L4); acylhydrolase (DSEL, O49523); glycerol 3-phosphate transporter (?, Z0Z000); glycerol-3-phosphate dehydrogenase (SDP6, Q9SS48); diglyceride lipase (?, Z0Z000); triacylglycerol lipase (SDP1, Q9LZA6)

Metabolites
Adenosine diphosphate; Adenosine triphosphate; Behenic acid; DG(18:0/18:3(6Z,9Z,12Z)/0:0); Gamma-Linolenic acid; Glycerol; Glycerol 3-phosphate; Glycerone phosphate; Hydrogen Ion; MG(0:0/18:3(6Z,9Z,12Z)/0:0); MG(18:3(6Z,9Z,12Z)/0:0/0:0); Stearic acid; TG(18:0/18:3(6Z,9Z,12Z)/22:0); Water; an electron-transfer quinone; electron-transfer quinol

References
PMID 22303259, PMID 21477884, PMID 14756771, PMID 12586344, PMID 11130712, PMID 27862469, PMID 11130713